Peptidoglycan biosynthesis in Blautia hydrogenotrophica
Subsystem of 53443.0 (lanl/friendlyNets), a genome-scale metabolic model of Blautia hydrogenotrophica. It holds 7 reactions and 6 genes.
The model file names no subsystems; reactions are grouped by the subsystem or pathway that their identifiers have in BiGG, VMH, KEGG or MetaCyc, so a group may be only a fragment of its pathway.

reaction | equation | compartment | EC | gene rule | PMID
UDP-N-acetylmuramoyl-L-alanyl-D-glutamyl-L-lysine:alanyl-D-alanine | Ala-Ala + UDP-N-acetylmuramoyl-L-alanyl-gamma-D-glutamyl-L-lysine + ATP → ADP + Phosphate + H+ + UDPMurAc(oyl-L-Ala-D-gamma-Glu-L-Lys-D-Ala-D-Ala) | cytosol | 6.3.2.10 | WP_005952401.1 | -
UDPMurAc(oyl-L-Ala-D-gamma-Glu-L-Lys-D-Ala-D-Ala):undecaprenyl-phosphate phospho-N-acetylmuramoyl-pentapeptide-transferase | Undecaprenylphosphate + UDPMurAc(oyl-L-Ala-D-gamma-Glu-L-Lys-D-Ala-D-Ala) ⇌ MurAc(oyl-L-Ala-D-gamma-Glu-L-Lys-D-Ala-D-Ala)-diphospho- undecaprenol + UMP | cytosol | 2.7.8.13 | WP_005950077.1 | -
UDP-N-acetylmuramoyl-L-alanyl-gamma-D-glutamyl-meso-2,6-diaminopimeloyl-D-alanyl-D-alanine:undecaprenyl-phosphate phospho-N-acetylmuramoyl-pentapeptide-transferase | UDP-N-acetylmuramoyl-L-alanyl-D-glutamyl-6-carboxy-L-lysyl-D-alanyl- D-alanine + Undecaprenylphosphate ⇌ UMP + Undecaprenyl-diphospho-N-acetylmuramoyl-L-alanyl-D-glutamyl-meso-2-6-diaminopimeloyl-D-alanyl-D-alanine | cytosol | 2.7.8.13 | WP_005950077.1 | -
UDP-N-acetyl-D-glucosamine:undecaprenyl-diphospho-N-acetylmuramoyl-L-alanyl-gamma-D-glutamyl-meso-2,6-diaminopimeloyl-D-alanyl-D-alanine 4-beta-N-acetylglucosaminlytransferase | UDP-N-acetylglucosamine + Undecaprenyl-diphospho-N-acetylmuramoyl-L-alanyl-D-glutamyl-meso-2-6-diaminopimeloyl-D-alanyl-D-alanine ⇌ UDP + Undecaprenyl-diphospho-N-acetylmuramoyl--N-acetylglucosamine-L-ala-D-glu-meso-2-6-diaminopimeloyl-D-ala-D-ala | cytosol | 2.4.1.227 | WP_005946896.1 | -
UDP-N-acetyl-D-glucosamine:N-acetyl-alpha-D-muramyl(oyl-L-Ala-gamma-D-Glu-L-Lys-D-Ala-D-Ala)-diphosphoundecaprenol 4-beta-N-acetylglucosaminlytransferase | UDP-N-acetylglucosamine + MurAc(oyl-L-Ala-D-gamma-Glu-L-Lys-D-Ala-D-Ala)-diphospho- undecaprenol ⇌ UDP + Undecaprenyl-diphospho-N-acetylmuramoyl-(N-acetylglucosamine)-L-alanyl-gamma-D-glutamyl-L-lysyl-D-alanyl-D-alanine | cytosol | 2.4.1.227 | WP_005946896.1 | -
Undecaprenyl-diphospho-N-acetylmuramoyl-(N-acetylglucosamine)-L-alanyl-gamma-D-glutamyl-L-lysyl-D-alanyl-D-alanine:ammonia ligase (ADP-forming) | Undecaprenyl-diphospho-N-acetylmuramoyl-(N-acetylglucosamine)-L-alanyl-gamma-D-glutamyl-L-lysyl-D-alanyl-D-alanine + ATP + NH3 → Undecaprenyl-diphospho-N-acetylmuramoyl-(N-acetylglucosamine)-L-alanyl-D-isoglutaminyl-L-lysyl-D-alanyl-D-alanine + ADP + Phosphate + H+ | cytosol | 6.3.5.- | WP_005946204.1 | -
Undecaprenyl-diphosphate phosphohydrolase | H2O + Bactoprenyl diphosphate → Phosphate + 2 H+ + Undecaprenylphosphate | cytosol | 3.6.1.27 | WP_021844751.1 or WP_005950040.1 | -